A KEGG organism pathway
Organism: Haemophilus influenzae Rd KW20 (serotype d) (Prokaryotes > Bacteria > other Gammaproteobacteria > Haemophilus)
The steps and any description are KEGG's general ones. This genome's genes are matched to them by orthology.

[Reaction sequence 1]
(1) Malonyl-[acyl-carrier protein] => Malonyl-[acp] methyl ester. S-Adenosyl-L-methionine + Malonyl-[acyl-carrier protein] <=> S-Adenosyl-L-homocysteine + Malonyl-[acp] methyl ester (R09543, EC 2.1.1.197). Catalysed by malonyl-CoA O-methyltransferase: biotin synthase (HI1551), HI_1551.
(2) Malonyl-[acp] methyl ester => 3-Ketoglutaryl-[acp] methyl ester. Malonyl-[acp] methyl ester + Malonyl-[acyl-carrier protein] <=> 3-Ketoglutaryl-[acp] methyl ester + CO2 + Acyl-carrier protein (R10115, EC 2.3.1.41). Catalysed by 3-oxoacyl-[acyl-carrier-protein] synthase I: fabB (HI1533), HI_1533.
(3) 3-Ketoglutaryl-[acp] methyl ester => 3-Hydroxyglutaryl-[acp] methyl ester. 3-Ketoglutaryl-[acp] methyl ester + NADPH + H+ <=> 3-Hydroxyglutaryl-[acp] methyl ester + NADP+ (R10116, EC 1.1.1.100). Catalysed by 3-oxoacyl-[acyl-carrier protein] reductase: fabG (HI0155), HI_0155.
(4) 3-Hydroxyglutaryl-[acp] methyl ester => Enoylglutaryl-[acp] methyl ester. 3-Hydroxyglutaryl-[acp] methyl ester <=> Enoylglutaryl-[acp] methyl ester + H2O (R10117, EC 4.2.1.59). Catalysed by 3-hydroxyacyl-[acyl-carrier-protein] dehydratase: fabZ (HI1062), HI_1062.
(5) Enoylglutaryl-[acp] methyl ester => Glutaryl-[acp] methyl ester. Enoylglutaryl-[acp] methyl ester + NADPH + H+ <=> Glutaryl-[acp] methyl ester + NADP+ (R10118, EC 1.3.1.10). Catalysed by enoyl-[acyl-carrier protein] reductase I: fabI (HI1734), HI_1734.
(6) Glutaryl-[acp] methyl ester => 3-Ketopimeloyl-[acp] methyl ester. Glutaryl-[acp] methyl ester + Malonyl-[acyl-carrier protein] <=> 3-Ketopimeloyl-[acp] methyl ester + CO2 + Acyl-carrier protein (R10119, EC 2.3.1.41). Catalysed by 3-oxoacyl-[acyl-carrier-protein] synthase I: fabB, HI_1533.
(7) 3-Ketopimeloyl-[acp] methyl ester => 3-Hydroxypimeloyl-[acp] methyl ester. 3-Ketopimeloyl-[acp] methyl ester + NADPH + H+ <=> 3-Hydroxypimeloyl-[acp] methyl ester + NADP+ (R10120, EC 1.1.1.100). Catalysed by 3-oxoacyl-[acyl-carrier protein] reductase: fabG, HI_0155.
(8) 3-Hydroxypimeloyl-[acp] methyl ester => Enoylpimeloyl-[acp] methyl ester. 3-Hydroxypimeloyl-[acp] methyl ester <=> Enoylpimeloyl-[acp] methyl ester + H2O (R10121, EC 4.2.1.59). Catalysed by 3-hydroxyacyl-[acyl-carrier-protein] dehydratase: fabZ, HI_1062.
(9) Enoylpimeloyl-[acp] methyl ester => Pimeloyl-[acyl-carrier protein] methyl ester. Enoylpimeloyl-[acp] methyl ester + NADPH + H+ <=> Pimeloyl-[acyl-carrier protein] methyl ester + NADP+ (R10122, EC 1.3.1.10). Catalysed by enoyl-[acyl-carrier protein] reductase I: fabI, HI_1734.
(10) Pimeloyl-[acyl-carrier protein] methyl ester => Pimeloyl-[acyl-carrier protein]. Pimeloyl-[acyl-carrier protein] methyl ester + H2O <=> Pimeloyl-[acyl-carrier protein] + Methanol (R09725, EC 3.1.1.85). Catalysed by pimeloyl-[acyl-carrier protein] methyl ester esterase: hypothetical protein (HI1552), HI_1552.

[Reaction sequence 2 (genes listed for only part of it)]
(1) GTP => Formamidopyrimidine nucleoside triphosphate. GTP + H2O <=> Formamidopyrimidine nucleoside triphosphate (R00428, EC 3.5.4.16). Catalysed by GTP cyclohydrolase IA: HI_1447.
(2) Formamidopyrimidine nucleoside triphosphate => 2,5-Diaminopyrimidine nucleoside triphosphate. Formamidopyrimidine nucleoside triphosphate + H2O <=> 2,5-Diaminopyrimidine nucleoside triphosphate + Formate (R05046, EC 3.5.4.16). Catalysed by GTP cyclohydrolase IA: HI_1447.
(3) 2,5-Diaminopyrimidine nucleoside triphosphate <=> 2,5-Diamino-6-(5'-triphosphoryl-3',4'-trihydroxy-2'-oxopentyl)-amino-4-oxopyrimidine (R05048, EC 3.5.4.16). Catalysed by GTP cyclohydrolase IA: HI_1447.
(4) 2,5-Diamino-6-(5'-triphosphoryl-3',4'-trihydroxy-2'-oxopentyl)-amino-4-oxopyrimidine => 7,8-Dihydroneopterin 3'-triphosphate. 7,8-Dihydroneopterin 3'-triphosphate + H2O <=> 2,5-Diamino-6-(5'-triphosphoryl-3',4'-trihydroxy-2'-oxopentyl)-amino-4-oxopyrimidine (R04639, EC 3.5.4.16). Catalysed by GTP cyclohydrolase IA: HI_1447.
(5) 7,8-Dihydroneopterin 3'-triphosphate => Dihydroneopterin phosphate. 7,8-Dihydroneopterin 3'-triphosphate + H2O <=> Dihydroneopterin phosphate + Diphosphate (R04638, EC 3.6.1.67). Catalysed by dihydroneopterin triphosphate diphosphatase: HI_0316.
(6) Dihydroneopterin phosphate => 7,8-Dihydroneopterin. Reaction R04621. No gene is listed for this step.
(7) 7,8-Dihydroneopterin => 6-(Hydroxymethyl)-7,8-dihydropterin. 7,8-Dihydroneopterin <=> Glycolaldehyde + 6-(Hydroxymethyl)-7,8-dihydropterin (R03504, EC 4.1.2.25). Catalysed by 7,8-dihydroneopterin aldolase/epimerase/oxygenase: HI_0265.
(8) 6-(Hydroxymethyl)-7,8-dihydropterin => 6-Hydroxymethyl-7,8-dihydropterin diphosphate. ATP + 6-(Hydroxymethyl)-7,8-dihydropterin <=> AMP + 6-Hydroxymethyl-7,8-dihydropterin diphosphate (R03503, EC 2.7.6.3). Catalysed by 2-amino-4-hydroxy-6-hydroxymethyldihydropteridine diphosphokinase: HI_0064.
(9) From the product of step 7: 6-(Hydroxymethyl)-7,8-dihydropterin => Dihydropteroate. 6-(Hydroxymethyl)-7,8-dihydropterin + 4-Aminobenzoate <=> Dihydropteroate + H2O (R03066, EC 2.5.1.15). Catalysed by dihydropteroate synthase: HI_1336, HI_1464.
(10) From the product of step 8: 6-Hydroxymethyl-7,8-dihydropterin diphosphate => Dihydropteroate. 6-Hydroxymethyl-7,8-dihydropterin diphosphate + 4-Aminobenzoate <=> Diphosphate + Dihydropteroate (R03067, EC 2.5.1.15). Catalysed by dihydropteroate synthase: HI_1336, HI_1464.
(11) Dihydropteroate => Dihydrofolate. ATP + Dihydropteroate + L-Glutamate <=> ADP + Orthophosphate + Dihydrofolate (R02237, EC 6.3.2.12, 6.3.2.17). Catalysed by dihydrofolate synthase / folylpolyglutamate synthase: HI_1261.
(12) Dihydrofolate <=> Tetrahydrofolate. Tetrahydrofolate + NAD+ <=> Dihydrofolate + NADH + H+ (R00936, EC 1.5.1.3). Catalysed by dihydrofolate reductase: HI_0899. Alternatively: Tetrahydrofolate + NADP+ <=> Dihydrofolate + NADPH + H+ (R00939, EC 1.5.1.3). Catalysed by dihydrofolate reductase: HI_0899.

[Reaction sequence 3]
(1) UMP <=> UDP. ATP + UMP <=> ADP + UDP (R00158, EC 2.7.4.22). Catalysed by uridylate kinase: HI_1065.
(2) UDP <=> UTP. ATP + UDP <=> ADP + UTP (R00156, EC 2.7.4.6). Catalysed by nucleoside-diphosphate kinase: HI_0876.
(3) UTP => CTP. ATP + UTP + Ammonia <=> ADP + Orthophosphate + CTP (R00571, EC 6.3.4.2). Catalysed by CTP synthase: HI_1077. Alternatively: ATP + UTP + L-Glutamine + H2O <=> ADP + Orthophosphate + CTP + L-Glutamate (R00573, EC 6.3.4.2). Catalysed by CTP synthase: HI_1077.
(4) CTP <=> CDP. ATP + CDP <=> ADP + CTP (R00570, EC 2.7.4.6). Catalysed by nucleoside-diphosphate kinase: HI_0876.

[Reaction sequence 4]
(1) Pantothenate => D-4'-Phosphopantothenate. ATP + Pantothenate <=> ADP + D-4'-Phosphopantothenate (R03018, EC 2.7.1.33). Catalysed by type I pantothenate kinase: HI_0631.
(2) D-4'-Phosphopantothenate => (R)-4'-Phosphopantothenoyl-L-cysteine. CTP + D-4'-Phosphopantothenate + L-Cysteine <=> CMP + Diphosphate + (R)-4'-Phosphopantothenoyl-L-cysteine (R04231, EC 6.3.2.5). Catalysed by phosphopantothenoylcysteine decarboxylase / phosphopantothenate---cysteine ligase: HI_0953.
(3) (R)-4'-Phosphopantothenoyl-L-cysteine => Pantetheine 4'-phosphate. (R)-4'-Phosphopantothenoyl-L-cysteine <=> Pantetheine 4'-phosphate + CO2 (R03269, EC 4.1.1.36). Catalysed by phosphopantothenoylcysteine decarboxylase / phosphopantothenate---cysteine ligase: HI_0953.
(4) Pantetheine 4'-phosphate => Dephospho-CoA. ATP + Pantetheine 4'-phosphate <=> Diphosphate + Dephospho-CoA (R03035, EC 2.7.7.3). Catalysed by pantetheine-phosphate adenylyltransferase: HI_0651.
(5) Dephospho-CoA => CoA. ATP + Dephospho-CoA <=> ADP + CoA (R00130, EC 2.7.1.24). Catalysed by dephospho-CoA kinase: HI_0890.

[Reaction sequence 5]
(1) Pimeloyl-[acyl-carrier protein] => 8-Amino-7-oxononanoate. Pimeloyl-[acyl-carrier protein] + L-Alanine <=> 8-Amino-7-oxononanoate + Acyl-carrier protein + CO2 (R10124, EC 2.3.1.47). Catalysed by 8-amino-7-oxononanoate synthase: bioF (HI1553), HI_1553.
(2) New starting compound: Pimeloyl-CoA => 8-Amino-7-oxononanoate. Pimeloyl-CoA + L-Alanine <=> 8-Amino-7-oxononanoate + CoA + CO2 (R03210, EC 2.3.1.47). Catalysed by 8-amino-7-oxononanoate synthase: bioF, HI_1553.
(3) 8-Amino-7-oxononanoate => 7,8-Diaminononanoate. S-Adenosyl-L-methionine + 8-Amino-7-oxononanoate <=> S-Adenosyl-4-methylthio-2-oxobutanoate + 7,8-Diaminononanoate (R03231, EC 2.6.1.62). Catalysed by adenosylmethionine---8-amino-7-oxononanoate aminotransferase: bioA (HI1554), HI_1554.
(4) 7,8-Diaminononanoate => Dethiobiotin. ATP + 7,8-Diaminononanoate + CO2 <=> ADP + Orthophosphate + Dethiobiotin (R03182, EC 6.3.3.3). Catalysed by dethiobiotin synthetase: bioD (HI1445), bioD (HI1550), HI_1445, HI_1550.
(5) Dethiobiotin => Biotin. Dethiobiotin + Sulfur donor + 2 S-Adenosyl-L-methionine + 2 e- + 2 H+ <=> Biotin + 2 L-Methionine + 2 5'-Deoxyadenosine (R01078, EC 2.8.1.6). Catalysed by biotin synthase: bioB (HI1022), HI_1022.

[Reaction sequence 6]
(1) GTP => (8S)-3',8-Cyclo-7,8-dihydroguanosine 5'-triphosphate. GTP + S-Adenosyl-L-methionine + Reduced acceptor <=> (8S)-3',8-Cyclo-7,8-dihydroguanosine 5'-triphosphate + 5'-Deoxyadenosine + L-Methionine + Acceptor (R09394, EC 4.1.99.22). Catalysed by GTP 3',8-cyclase: HI_1676.
(2) (8S)-3',8-Cyclo-7,8-dihydroguanosine 5'-triphosphate => Precursor Z. (8S)-3',8-Cyclo-7,8-dihydroguanosine 5'-triphosphate + H2O <=> Precursor Z + Diphosphate (R11372, EC 4.6.1.17). Catalysed by cyclic pyranopterin monophosphate synthase: HI_1675.
(3) Precursor Z => Molybdopterin. Precursor Z + 2 Thiocarboxy-[sulfur-carrier protein] <=> Molybdopterin + 2 Sulfur-carrier protein (R09395, EC 2.8.1.12). Catalysed by molybdopterin synthase catalytic subunit: HI_1673.
(4) Molybdopterin => Adenylated molybdopterin. ATP + Molybdopterin <=> Diphosphate + Adenylated molybdopterin (R09726, EC 2.7.7.75). Catalysed by molybdopterin adenylyltransferase: HI_0336.
(5) Adenylated molybdopterin => Molybdoenzyme molybdenum cofactor. Adenylated molybdopterin + Molybdate <=> Molybdoenzyme molybdenum cofactor + AMP + H2O (R09735, EC 2.10.1.1). Catalysed by molybdopterin molybdotransferase: HI_1448.

[Reaction sequence 7]
(1) IMP => N6-(1,2-Dicarboxyethyl)-AMP. GTP + IMP + L-Aspartate <=> GDP + Orthophosphate + N6-(1,2-Dicarboxyethyl)-AMP (R01135, EC 6.3.4.4). Catalysed by adenylosuccinate synthase: HI_1633.
(2) N6-(1,2-Dicarboxyethyl)-AMP => AMP. N6-(1,2-Dicarboxyethyl)-AMP <=> Fumarate + AMP (R01083, EC 4.3.2.2). Catalysed by adenylosuccinate lyase: HI_0639.
(3) AMP => ADP. ATP + AMP <=> 2 ADP (R00127, EC 2.7.4.3). Catalysed by adenylate kinase: HI_0349.
(4) ADP => ATP. ATP + NDP <=> ADP + Nucleoside triphosphate (R00331, EC 2.7.4.6). Catalysed by nucleoside-diphosphate kinase: HI_0876.

[Reaction sequence 8]
(1) Octanoyl-[acp] => [Lipoyl-carrier protein E2]-N6-octanoyl-L-lysine. Octanoyl-[acp] + Lipoyl-carrier protein E2 <=> [Lipoyl-carrier protein E2]-N6-octanoyl-L-lysine + Acyl-carrier protein (R12427, EC 2.3.1.181). Catalysed by lipoyl(octanoyl) transferase: HI_0027.
(2) [Lipoyl-carrier protein E2]-N6-octanoyl-L-lysine => Enzyme N6-(dihydrolipoyl)lysine. [Lipoyl-carrier protein E2]-N6-octanoyl-L-lysine + [Fe-S] cluster scaffold protein carrying a [4Fe-4S]2+ cluster + 2 S-Adenosyl-L-methionine + 2 Reduced [2Fe-2S] ferredoxin + 8 H+ <=> Enzyme N6-(dihydrolipoyl)lysine + [Fe-S] cluster scaffold protein + 2 Hydrogen sulfide + 4 Fe2+ + 2 L-Methionine + 2 5'-Deoxyadenosine + 2 Oxidized [2Fe-2S] ferredoxin (R12423, EC 2.8.1.8). Catalysed by lipoyl synthase: HI_0026.
(3) From the substrate of step 1: Octanoyl-[acp] => [Glycine cleavage system H]-N6-octanoyl-L-lysine. Octanoyl-[acp] + Glycine cleavage system H <=> [Glycine cleavage system H]-N6-octanoyl-L-lysine + Acyl-carrier protein (R12428, EC 2.3.1.181). Catalysed by lipoyl(octanoyl) transferase: HI_0027.
(4) [Glycine cleavage system H]-N6-octanoyl-L-lysine => Dihydrolipoylprotein. [Glycine cleavage system H]-N6-octanoyl-L-lysine + [Fe-S] cluster scaffold protein carrying a [4Fe-4S]2+ cluster + 2 S-Adenosyl-L-methionine + 2 Reduced [2Fe-2S] ferredoxin + 8 H+ <=> Dihydrolipoylprotein + [Fe-S] cluster scaffold protein + 2 Hydrogen sulfide + 4 Fe2+ + 2 L-Methionine + 2 5'-Deoxyadenosine + 2 Oxidized [2Fe-2S] ferredoxin (R12424, EC 2.8.1.8). Catalysed by lipoyl synthase: HI_0026.

[Reaction sequence 9 (genes listed for only part of it)]
(1) GTP => 2,5-Diamino-6-(5-phospho-D-ribosylamino)pyrimidin-4(3H)-one. GTP + 4 H2O <=> Formate + 2,5-Diamino-6-(5-phospho-D-ribosylamino)pyrimidin-4(3H)-one + 2 Orthophosphate (R00425, EC 3.5.4.25). Catalysed by GTP cyclohydrolase II: HI_0212.
(2) 2,5-Diamino-6-(5-phospho-D-ribosylamino)pyrimidin-4(3H)-one => 5-Amino-6-(5'-phosphoribosylamino)uracil. 2,5-Diamino-6-(5-phospho-D-ribosylamino)pyrimidin-4(3H)-one + H2O <=> 5-Amino-6-(5'-phosphoribosylamino)uracil + Ammonia (R03459, EC 3.5.4.26). Catalysed by diaminohydroxyphosphoribosylaminopyrimidine deaminase / 5-amino-6-(5-phosphoribosylamino)uracil reductase: HI_0944.
(3) 5-Amino-6-(5'-phosphoribosylamino)uracil => 5-Amino-6-(5'-phospho-D-ribitylamino)uracil. 5-Amino-6-(5'-phospho-D-ribitylamino)uracil + NADP+ <=> 5-Amino-6-(5'-phosphoribosylamino)uracil + NADPH + H+ (R03458, EC 1.1.1.193). Catalysed by diaminohydroxyphosphoribosylaminopyrimidine deaminase / 5-amino-6-(5-phosphoribosylamino)uracil reductase: HI_0944.
(4) 5-Amino-6-(5'-phospho-D-ribitylamino)uracil => 5-Amino-6-(1-D-ribitylamino)uracil. Reaction R07280. No gene is listed for this step.
(5) New starting compound: D-Ribulose 5-phosphate => L-3,4-Dihydroxybutan-2-one 4-phosphate. D-Ribulose 5-phosphate <=> L-3,4-Dihydroxybutan-2-one 4-phosphate + Formate (R07281, EC 4.1.99.12). Catalysed by 3,4-dihydroxy 2-butanone 4-phosphate synthase: HI_0764.
(6) 5-Amino-6-(1-D-ribitylamino)uracil + L-3,4-Dihydroxybutan-2-one 4-phosphate => 6,7-Dimethyl-8-(D-ribityl)lumazine. 5-Amino-6-(1-D-ribitylamino)uracil + L-3,4-Dihydroxybutan-2-one 4-phosphate <=> 6,7-Dimethyl-8-(D-ribityl)lumazine + 2 H2O + Orthophosphate (R04457, EC 2.5.1.78). Catalysed by 6,7-dimethyl-8-ribityllumazine synthase: HI_1303.
(7) 6,7-Dimethyl-8-(D-ribityl)lumazine => Riboflavin. 2 6,7-Dimethyl-8-(D-ribityl)lumazine <=> Riboflavin + 5-Amino-6-(1-D-ribitylamino)uracil (R00066, EC 2.5.1.9). Catalysed by riboflavin synthase: HI_1613.
(8) Riboflavin => FMN. ATP + Riboflavin <=> ADP + FMN (R00549, EC 2.7.1.26). Catalysed by riboflavin kinase / FMN adenylyltransferase: HI_0963.
(9) FMN => FAD. ATP + FMN <=> Diphosphate + FAD (R00161, EC 2.7.7.2). Catalysed by riboflavin kinase / FMN adenylyltransferase: HI_0963.

[Reaction sequence 10 (genes listed for only part of it)]
(1) Chorismate <=> Isochorismate (R01717, EC 5.4.4.2). Catalysed by menaquinone-specific isochorismate synthase: HI_0285.
(2) Isochorismate => 2-Succinyl-5-enolpyruvyl-6-hydroxy-3-cyclohexene-1-carboxylate. Isochorismate + 2-Oxoglutarate <=> 2-Succinyl-5-enolpyruvyl-6-hydroxy-3-cyclohexene-1-carboxylate + CO2 (R08165, EC 2.2.1.9). Catalysed by 2-succinyl-5-enolpyruvyl-6-hydroxy-3-cyclohexene-1-carboxylate synthase: HI_0283.
(3) 2-Succinyl-5-enolpyruvyl-6-hydroxy-3-cyclohexene-1-carboxylate => (1R,6R)-6-Hydroxy-2-succinylcyclohexa-2,4-diene-1-carboxylate. 2-Succinyl-5-enolpyruvyl-6-hydroxy-3-cyclohexene-1-carboxylate <=> (1R,6R)-6-Hydroxy-2-succinylcyclohexa-2,4-diene-1-carboxylate + Pyruvate (R08166, EC 4.2.99.20). Catalysed by 2-succinyl-6-hydroxy-2,4-cyclohexadiene-1-carboxylate synthase: HI_0282.
(4) (1R,6R)-6-Hydroxy-2-succinylcyclohexa-2,4-diene-1-carboxylate => 2-Succinylbenzoate. 2-Succinylbenzoate + H2O <=> (1R,6R)-6-Hydroxy-2-succinylcyclohexa-2,4-diene-1-carboxylate (R04031, EC 4.2.1.113). Catalysed by o-succinylbenzoate synthase: HI_0969.
(5) 2-Succinylbenzoate => 2-Succinylbenzoyl-CoA. ATP + 2-Succinylbenzoate + CoA <=> AMP + Diphosphate + 2-Succinylbenzoyl-CoA (R04030, EC 6.2.1.26). Catalysed by o-succinylbenzoate---CoA ligase: HI_0194.
(6) 2-Succinylbenzoyl-CoA => 1,4-Dihydroxy-2-naphthoyl-CoA. 2-Succinylbenzoyl-CoA <=> 1,4-Dihydroxy-2-naphthoyl-CoA + H2O (R07263, EC 4.1.3.36). Catalysed by naphthoate synthase: HI_0968.
(7) 1,4-Dihydroxy-2-naphthoyl-CoA => 1,4-Dihydroxy-2-naphthoate. 1,4-Dihydroxy-2-naphthoyl-CoA + H2O <=> 1,4-Dihydroxy-2-naphthoate + CoA (R07262, EC 3.1.2.28). Catalysed by 1,4-dihydroxy-2-naphthoyl-CoA hydrolase: HI_1161.
(8) 1,4-Dihydroxy-2-naphthoate + all-trans-Polyprenyl diphosphate => Demethylmenaquinol. all-trans-Polyprenyl diphosphate + 1,4-Dihydroxy-2-naphthoate <=> Demethylmenaquinol + Diphosphate + CO2 (R10757, EC 2.5.1.74). Catalysed by 1,4-dihydroxy-2-naphthoate polyprenyltransferase: HI_0509.
(9) Demethylmenaquinol => Menaquinol. Reaction R09736. No gene is listed for this step.

[Reaction sequence 11 (genes listed for only part of it)]
(1) L-Glutamine => Carbamoyl phosphate. Reaction R00575. No gene is listed for this step.
(2) Carbamoyl phosphate => N-Carbamoyl-L-aspartate. Reaction R01397. No gene is listed for this step.
(3) N-Carbamoyl-L-aspartate => (S)-Dihydroorotate. Reaction R01993. No gene is listed for this step.
(4) (S)-Dihydroorotate => Orotate. (S)-Dihydroorotate + Quinone <=> Orotate + Hydroquinone (R01868, EC 1.3.5.2). Catalysed by dihydroorotate dehydrogenase: HI_1401.
(5) Orotate + 5-Phospho-alpha-D-ribose 1-diphosphate => Orotidine 5'-phosphate. Orotidine 5'-phosphate + Diphosphate <=> Orotate + 5-Phospho-alpha-D-ribose 1-diphosphate (R01870, EC 2.4.2.10). Catalysed by orotate phosphoribosyltransferase: HI_0272.
(6) Orotidine 5'-phosphate => UMP. Orotidine 5'-phosphate <=> UMP + CO2 (R00965, EC 4.1.1.23). Catalysed by orotidine-5'-phosphate decarboxylase: HI_1224.

[Reaction sequence 12 (genes listed for only part of it)]
(1) Tetrahydrofolate => 5,10-Methylenetetrahydrofolate. 5,10-Methylenetetrahydrofolate + Glycine + H2O <=> Tetrahydrofolate + L-Serine (R00945, EC 2.1.2.1). Catalysed by glycine hydroxymethyltransferase: HI_0889.
(2) 5,10-Methylenetetrahydrofolate <=> 5,10-Methenyltetrahydrofolate. 5,10-Methylenetetrahydrofolate + NADP+ <=> 5,10-Methenyltetrahydrofolate + NADPH (R01220, EC 1.5.1.5). Catalysed by methylenetetrahydrofolate dehydrogenase (NADP+) / methenyltetrahydrofolate cyclohydrolase: HI_0609.
(3) 5,10-Methenyltetrahydrofolate <=> 10-Formyltetrahydrofolate. 5,10-Methenyltetrahydrofolate + H2O <=> 10-Formyltetrahydrofolate + H+ (R01655, EC 3.5.4.9). Catalysed by methylenetetrahydrofolate dehydrogenase (NADP+) / methenyltetrahydrofolate cyclohydrolase: HI_0609.
(4) 10-Formyltetrahydrofolate => Tetrahydrofolate. Reaction R00943. No gene is listed for this step.

[Reaction sequence 13 (genes listed for only part of it)]
(1) Glycine + NAD+ => ADP-5-ethyl-4-methylthiazole-2-carboxylate. Reaction R12026. No gene is listed for this step.
(2) ADP-5-ethyl-4-methylthiazole-2-carboxylate => 2-(2-Carboxy-4-methylthiazol-5-yl)ethyl phosphate. Reaction R10711. No gene is listed for this step.
(3) New starting compound: Aminoimidazole ribotide => 4-Amino-2-methyl-5-(phosphooxymethyl)pyrimidine. Reaction R03472. No gene is listed for this step.
(4) 4-Amino-2-methyl-5-(phosphooxymethyl)pyrimidine => 4-Amino-5-hydroxymethyl-2-methylpyrimidine diphosphate. ATP + 4-Amino-2-methyl-5-(phosphooxymethyl)pyrimidine <=> ADP + 4-Amino-5-hydroxymethyl-2-methylpyrimidine diphosphate (R04509, EC 2.7.4.7). Catalysed by hydroxymethylpyrimidine/phosphomethylpyrimidine kinase: HI_0416.
(5) 4-Amino-5-hydroxymethyl-2-methylpyrimidine diphosphate + 2-(2-Carboxy-4-methylthiazol-5-yl)ethyl phosphate => Thiamin monophosphate. 4-Amino-5-hydroxymethyl-2-methylpyrimidine diphosphate + 2-(2-Carboxy-4-methylthiazol-5-yl)ethyl phosphate <=> Thiamin monophosphate + Diphosphate + CO2 (R10712, EC 2.5.1.3). Catalysed by thiamine-phosphate pyrophosphorylase: HI_0417.
(6) Thiamin monophosphate => Thiamin diphosphate. ATP + Thiamin monophosphate <=> ADP + Thiamin diphosphate (R00617, EC 2.7.4.16). Catalysed by thiamine-monophosphate kinase: HI_1305.

[Further reactions]
L-Glutamate => L-Glutamyl-tRNA(Glu). tRNA(Glu) + L-Glutamate + ATP <=> L-Glutamyl-tRNA(Glu) + Diphosphate + AMP (R05578, EC 6.1.1.17). Catalysed by glutamyl-tRNA synthetase: HI_0274.
Protoporphyrin => Heme. Protoporphyrin + Fe2+ <=> Heme + 2 H+ (R00310, EC 4.98.1.1). Catalysed by protoporphyrin/coproporphyrin ferrochelatase: HI_1160.
Coproporphyrin III => Fe-coproporphyrin III. Fe-coproporphyrin III + 2 H+ <=> Coproporphyrin III + Fe2+ (R11329, EC 4.99.1.9). Catalysed by protoporphyrin/coproporphyrin ferrochelatase: HI_1160.
D-Glucose 1-phosphate => UDP-glucose. UTP + D-Glucose 1-phosphate <=> Diphosphate + UDP-glucose (R00289, EC 2.7.7.9). Catalysed by UTP--glucose-1-phosphate uridylyltransferase: HI_0812.
2-Oxo-3-hydroxy-4-phosphobutanoate <=> O-Phospho-4-hydroxy-L-threonine. O-Phospho-4-hydroxy-L-threonine + 2-Oxoglutarate <=> 2-Oxo-3-hydroxy-4-phosphobutanoate + L-Glutamate (R05085, EC 2.6.1.52). Catalysed by phosphoserine aminotransferase: HI_1167.
Pyridoxine phosphate => Pyridoxal phosphate. Pyridoxine phosphate + Oxygen <=> Hydrogen peroxide + Pyridoxal phosphate (R00278, EC 1.4.3.5). Catalysed by pyridoxamine 5'-phosphate oxidase: HI_0863.
L-Valine <=> 3-Methyl-2-oxobutanoic acid. L-Valine + 2-Oxoglutarate <=> 3-Methyl-2-oxobutanoic acid + L-Glutamate (R01214, EC 2.6.1.42). Catalysed by branched-chain amino acid aminotransferase: HI_1193.
8-Amino-7-(carboxyamino)nonanoate => Dethiobiotin. 8-Amino-7-(carboxyamino)nonanoate + ATP <=> Dethiobiotin + ADP + Orthophosphate (R12934, EC 6.3.3.3). Catalysed by dethiobiotin synthetase: bioD, HI_1445, HI_1550.
D-Ribose 5-phosphate + D-Glyceraldehyde 3-phosphate + L-Glutamine => Pyridoxal phosphate. D-Ribose 5-phosphate + D-Glyceraldehyde 3-phosphate + L-Glutamine <=> Pyridoxal phosphate + L-Glutamate + 3 H2O + Orthophosphate (R10089, EC 4.3.3.6). Catalysed by pyridoxal 5'-phosphate synthase pdxS subunit: HI_1647; pyridoxal 5'-phosphate synthase pdxT subunit: HI_1648.
Chorismate => 4-Amino-4-deoxychorismate. Chorismate + L-Glutamine <=> 4-Amino-4-deoxychorismate + L-Glutamate (R01716, EC 2.6.1.85). Catalysed by para-aminobenzoate synthetase component II: HI_1171; para-aminobenzoate synthetase component I: HI_1170.
4-Amino-4-deoxychorismate => 4-Aminobenzoate. 4-Amino-4-deoxychorismate <=> 4-Aminobenzoate + Pyruvate (R05553, EC 4.1.3.38). Catalysed by 4-amino-4-deoxychorismate lyase: HI_1169.
Phylloquinone => Phylloquinol. Phylloquinone + NADH + H+ <=> Phylloquinol + NAD+ (R03816, EC 1.6.5.2). Catalysed by NAD(P)H dehydrogenase (quinone): HI_1544.
GTP => 7,8-Dihydroneopterin 3'-triphosphate. GTP + H2O <=> 7,8-Dihydroneopterin 3'-triphosphate + Formate (R00424, EC 3.5.4.16). Catalysed by GTP cyclohydrolase IA: HI_1447.
7,8-Dihydroneopterin 3'-triphosphate => 6-Pyruvoyltetrahydropterin. 7,8-Dihydroneopterin 3'-triphosphate <=> 6-Pyruvoyltetrahydropterin + Triphosphate (R04286, EC 4.2.3.12). Catalysed by 6-pyruvoyltetrahydropterin/6-carboxytetrahydropterin synthase: HI_1190.
4-Methyl-5-(2-phosphooxyethyl)thiazole + 4-Amino-5-hydroxymethyl-2-methylpyrimidine diphosphate => Thiamin monophosphate. 4-Amino-5-hydroxymethyl-2-methylpyrimidine diphosphate + 4-Methyl-5-(2-phosphooxyethyl)thiazole <=> Diphosphate + Thiamin monophosphate (R03223, EC 2.5.1.3). Catalysed by thiamine-phosphate pyrophosphorylase: HI_0417.
Menaquinone => Menaquinol. Menaquinone + H+ + NADH <=> Menaquinol + NAD+ (R02964, EC 1.6.5.2). Catalysed by NAD(P)H dehydrogenase (quinone): HI_1544.
NAD+ => NADP+. ATP + NAD+ <=> ADP + NADP+ (R00104, EC 2.7.1.23). Catalysed by NAD+ kinase: HI_0072.
Dihydrofolate <=> Folate. Dihydrofolate + NAD+ <=> Folate + NADH + H+ (R02235, EC 1.5.1.3). Catalysed by dihydrofolate reductase: HI_0899.
Folate => Tetrahydrofolate. Tetrahydrofolate + 2 NAD+ <=> Folate + 2 NADH + 2 H+ (R00937, EC 1.5.1.3). Catalysed by dihydrofolate reductase: HI_0899.
Tetrahydrofolate <=> THF-L-glutamate. ATP + Tetrahydrofolate + L-Glutamate <=> ADP + Orthophosphate + THF-L-glutamate (R00942, EC 6.3.2.17). Catalysed by dihydrofolate synthase / folylpolyglutamate synthase: HI_1261.
Folate => Tetrahydrofolate. Tetrahydrofolate + 2 NADP+ <=> Folate + 2 NADPH + 2 H+ (R00940, EC 1.5.1.3). Catalysed by dihydrofolate reductase: HI_0899.
Dihydrofolate <=> Folate. Dihydrofolate + NADP+ <=> Folate + NADPH + H+ (R02236, EC 1.5.1.3). Catalysed by dihydrofolate reductase: HI_0899.
Thiamine => 5-(2-Hydroxyethyl)-4-methylthiazole + 4-Amino-5-hydroxymethyl-2-methylpyrimidine. Thiamine + H2O <=> 4-Amino-5-hydroxymethyl-2-methylpyrimidine + 5-(2-Hydroxyethyl)-4-methylthiazole + H+ (R02133, EC 3.5.99.2). Catalysed by thiaminase (transcriptional activator TenA): HI_0358.
4-Amino-5-hydroxymethyl-2-methylpyrimidine => 4-Amino-2-methyl-5-(phosphooxymethyl)pyrimidine. ATP + 4-Amino-5-hydroxymethyl-2-methylpyrimidine <=> ADP + 4-Amino-2-methyl-5-(phosphooxymethyl)pyrimidine (R03471, EC 2.7.1.49). Catalysed by hydroxymethylpyrimidine/phosphomethylpyrimidine kinase: HI_0416.
5-(2-Hydroxyethyl)-4-methylthiazole => 4-Methyl-5-(2-phosphooxyethyl)thiazole. ATP + 5-(2-Hydroxyethyl)-4-methylthiazole <=> ADP + 4-Methyl-5-(2-phosphooxyethyl)thiazole (R04448, EC 2.7.1.50). Catalysed by hydroxyethylthiazole kinase: HI_0415.
Enzyme N6-(dihydrolipoyl)lysine <=> Enzyme N6-(lipoyl)lysine. Enzyme N6-(dihydrolipoyl)lysine + NAD+ <=> Enzyme N6-(lipoyl)lysine + NADH + H+ (R07618, EC 1.8.1.4). Catalysed by dihydrolipoyl dehydrogenase: HI_1231.
Pyridoxal <=> Pyridoxal phosphate. ATP + Pyridoxal <=> ADP + Pyridoxal phosphate (R00174, EC 2.7.1.35). Catalysed by pyridoxine kinase: HI_0405.
L-Methionine => S-Adenosyl-L-methionine. Orthophosphate + Diphosphate + S-Adenosyl-L-methionine <=> ATP + L-Methionine + H2O (R00177, EC 2.5.1.6). Catalysed by S-adenosylmethionine synthetase: HI_1172.
Pyridoxine <=> Pyridoxine phosphate. ATP + Pyridoxine <=> ADP + Pyridoxine phosphate (R01909, EC 2.7.1.35). Catalysed by pyridoxine kinase: HI_0405.
L-Cysteine => [Enzyme]-S-sulfanylcysteine. [Enzyme]-cysteine + L-Cysteine <=> [Enzyme]-S-sulfanylcysteine + L-Alanine (R07460, EC 2.8.1.7). Catalysed by cysteine desulfurase: HI_0378.
7,8-Dihydrobiopterin => Tetrahydrobiopterin. Tetrahydrobiopterin + NADP+ <=> 7,8-Dihydrobiopterin + NADPH + H+ (R11765, EC 1.5.1.3). Catalysed by dihydrofolate reductase: HI_0899.
THF-polyglutamate <=> THF-polyglutamate. ATP + THF-polyglutamate(n) + L-Glutamate <=> ADP + Orthophosphate + THF-polyglutamate(n+1) (R04241, EC 6.3.2.17). Catalysed by dihydrofolate synthase / folylpolyglutamate synthase: HI_1261.

Name of this pathway: Biosynthesis of cofactors - Haemophilus influenzae Rd KW20 (serotype d)
KEGG pathway hin01240
Class: Pathway map

[Modules complete in this genome]
Tetrahydrofolate biosynthesis, GTP => THF (M00126)
Adenine ribonucleotide biosynthesis, IMP => ADP,ATP (M00049)
Pyrimidine ribonucleotide biosynthesis, UMP => UDP/UTP,CDP/CTP (M00052)
Coenzyme A biosynthesis, pantothenate => CoA (M00120)
Biotin biosynthesis, pimeloyl-ACP/CoA => biotin (M00123)
Pimeloyl-ACP biosynthesis, BioC-BioH pathway, malonyl-ACP => pimeloyl-ACP (M00572)
Lipoic acid biosynthesis, plants and bacteria, octanoyl-ACP => dihydrolipoyl-E2/H (M00881)
Molybdenum cofactor biosynthesis, GTP => molybdenum cofactor (M00880)
Pyridoxal phosphate biosynthesis, R5P + glyceraldehyde-3P + glutamine => pyridoxal-P (M00916)
